AGORA2 Streptococcus sobrinus NIDR 6715 7: Nucleotide salvage pathway
Organism: Streptococcus sobrinus NIDR 6715 7
4 reactions and 4 genes.

1. Adenine Phosphoribosyltransferase, EC 2.4.2.7, 2.4.2.8
   Adenine + 5-Phospho-alpha-D-ribose 1-diphosphate => AMP + Diphosphate  (cytosol)
   Genes: DLJ51_RS06400
   Rhea 16612; KEGG R00190; MetaNetX MNXR95482

2. Guanine Phosphoribosyltransferase, EC 2.4.2.22, 2.4.2.7, 2.4.2.8
   Guanine + 5-Phospho-alpha-D-ribose 1-diphosphate => GMP + Diphosphate  (cytosol)
   Genes: DLJ51_RS00065
   Rhea 25427; KEGG R01229; MetaNetX MNXR100409

3. Hypoxanthine Phosphoribosyltransferase (Hypoxanthine), EC 2.4.2.8
   Hypoxanthine + 5-Phospho-alpha-D-ribose 1-diphosphate => IMP + Diphosphate  (cytosol)
   Genes: DLJ51_RS00065
   Rhea 17976; KEGG R01132; MetaNetX MNXR100752

4. uracil phosphoribosyltransferase, EC 2.4.2.9
   5-Phospho-alpha-D-ribose 1-diphosphate + uracil => Diphosphate + UMP  (cytosol)
   Genes: DLJ51_RS05690 and (DLJ51_RS05690 or DLJ51_RS08600)
   KEGG R00966; MetaNetX MNXR105142